Amino sugar and nucleotide sugar metabolism in Ralstonia pseudosolanacearum GMI1000
Subsystem of Ralstonia solanacearum GMI1000 (ModelSEED/ProjectNotebooks), a genome-scale metabolic model of Ralstonia pseudosolanacearum GMI1000. It holds 9 reactions and 9 genes.
The model file names no subsystems; reactions are grouped by the subsystem or pathway that their identifiers have in BiGG, VMH, KEGG or MetaCyc, so a group may be only a fragment of its pathway.

1. D-Glucosamine 1-phosphate 1,6-phosphomutase, EC 5.4.2.10
   D-Glucosamine1-phosphate <=> D-Glucosamine phosphate  (cytosol)
   Genes: peg_1528

2. Acetyl-CoA:D-glucosamine-1-phosphate N-acetyltransferase, EC 2.3.1.157
   D-Glucosamine1-phosphate + Acetyl-CoA => CoA + H+ + N-Acetyl-D-glucosamine1-phosphate  (cytosol)
   Genes: peg_177

3. UTP:N-acetyl-alpha-D-glucosamine-1-phosphate uridylyltransferase, EC 2.7.7.23
   UTP + N-Acetyl-D-glucosamine1-phosphate <=> UDP-N-acetylglucosamine + PPi  (cytosol)
   Genes: peg_177

4. UDP-N-acetyl-D-glucosamine 2-epimerase, EC 3.2.1.183, 5.1.3.14
   UDP-N-acetylglucosamine + H2O <=> UDP + N-Acetyl-D-mannosamine  (cytosol)
   Genes: peg_3950 or peg_4457

5. UDP-N-acetyl-D-glucosamine 4-epimerase, EC 5.1.3.2, 5.1.3.7
   UDP-N-acetylglucosamine <=> UDP-N-acetyl-D-galactosamine  (cytosol)
   Genes: peg_4541 or peg_4271

6. UDP-N-acetyl-D-glucosamine 2-epimerase, EC 5.1.3.14
   UDP-N-acetylglucosamine <=> UDP-N-acetyl-D-mannosamine  (cytosol)
   Genes: peg_3950 or peg_4457

7. Phosphoenolpyruvate:UDP-N-acetyl-D-glucosamine, EC 2.5.1.7
   Phosphoenolpyruvate + UDP-N-acetylglucosamine <=> Phosphate + H+ + UDP-N-acetylglucosamine enolpyruvate  (cytosol)
   Genes: peg_2953

8. UDP-N-acetylmuramate:NADP+ oxidoreductase, EC 1.1.1.158, 1.3.1.98
   H+ + NADPH + UDP-N-acetylglucosamine enolpyruvate => NADP + UDP-MurNAc  (cytosol)
   Genes: peg_2550

9. Hexosaminidase, EC 3.2.1.52
   Chitobiose + H2O <=> 2 N-Acetyl-D-glucosamine  (cytosol)
   Genes: peg_769

Genes: peg_1528, peg_177, peg_3950, peg_4457, peg_4541, peg_4271, peg_2953, peg_769, peg_2550